# Peptidoglycan biosynthesis - Klebsiella variicola At-22
KEGG pathway kva00550
Organism: Klebsiella variicola At-22 (Prokaryotes > Bacteria > Enterobacteria > Klebsiella)
The steps and any description are KEGG's general ones. This genome's genes are matched to them by orthology.
Class: Metabolism > Glycan biosynthesis and metabolism

Peptidoglycan is a macromolecule made of long aminosugar strands cross-linked by short peptides. It forms the cell wall in bacteria surrounding the cytoplasmic membrane. The glycan strands are typically comprised of repeating N-acetylglucosamine (GlcNAc) and N-acetylmuramic acid (MurNAc) disaccharides. Each MurNAc is linked to a peptide of three to five amino acid residues. Disaccharide subunits are first assembled on the cytoplasmic side of the bacterial membrane on a polyisoprenoid anchor (lipid I and II). Polymerization of disaccharide subunits by transglycosylases and cross-linking of glycan strands by transpeptidases occur on the other side of the membrane. Bacterial cell wall biosynthesis inhibitors form a major class of antibiotics.

## Reactions
- UDP-N-acetyl-alpha-D-glucosamine => UDP-N-acetyl-3-(1-carboxyvinyl)-D-glucosamine. Phosphoenolpyruvate + UDP-N-acetyl-alpha-D-glucosamine <=> UDP-N-acetyl-3-(1-carboxyvinyl)-D-glucosamine + Orthophosphate (R00660, EC 2.5.1.7). Catalysed by UDP-N-acetylglucosamine 1-carboxyvinyltransferase: Kvar_0500.
- UDP-N-acetyl-3-(1-carboxyvinyl)-D-glucosamine => UDP-N-acetylmuramate. UDP-N-acetylmuramate + NAD+ <=> UDP-N-acetyl-3-(1-carboxyvinyl)-D-glucosamine + NADH + H+ (R03191, EC 1.3.1.98). Catalysed by UDP-N-acetylmuramate dehydrogenase: Kvar_4887.
- UDP-N-acetylmuramate => UDP-N-acetylmuramoyl-L-alanine. ATP + UDP-N-acetylmuramate + L-Alanine <=> ADP + Orthophosphate + UDP-N-acetylmuramoyl-L-alanine (R03193, EC 6.3.2.8). Catalysed by UDP-N-acetylmuramate--alanine ligase: Kvar_4287.
- UDP-N-acetylmuramoyl-L-alanine => UDP-N-acetylmuramoyl-L-alanyl-D-glutamate. ATP + UDP-N-acetylmuramoyl-L-alanine + D-Glutamate <=> ADP + Orthophosphate + UDP-N-acetylmuramoyl-L-alanyl-D-glutamate (R02783, EC 6.3.2.9). Catalysed by UDP-N-acetylmuramoylalanine--D-glutamate ligase: Kvar_4290.
- UDP-N-acetylmuramoyl-L-alanyl-gamma-D-glutamyl-L-lysine + D-Alanyl-D-alanine => UDPMurNAc(oyl-L-Ala-D-gamma-Glu-L-Lys-D-Ala-D-Ala). ATP + UDP-N-acetylmuramoyl-L-alanyl-gamma-D-glutamyl-L-lysine + D-Alanyl-D-alanine <=> ADP + Orthophosphate + UDPMurNAc(oyl-L-Ala-D-gamma-Glu-L-Lys-D-Ala-D-Ala) (R04573, EC 6.3.2.10). Catalysed by UDP-N-acetylmuramoyl-tripeptide--D-alanyl-D-alanine ligase: Kvar_4292.
- UDPMurNAc(oyl-L-Ala-D-gamma-Glu-L-Lys-D-Ala-D-Ala) + di-trans,poly-cis-Undecaprenyl phosphate => MurAc(oyl-L-Ala-D-gamma-Glu-L-Lys-D-Ala-D-Ala)-diphospho-undecaprenol. UDPMurNAc(oyl-L-Ala-D-gamma-Glu-L-Lys-D-Ala-D-Ala) + di-trans,poly-cis-Undecaprenyl phosphate <=> UMP + MurAc(oyl-L-Ala-D-gamma-Glu-L-Lys-D-Ala-D-Ala)-diphospho-undecaprenol (R05629, EC 2.7.8.13). Catalysed by phospho-N-acetylmuramoyl-pentapeptide-transferase: Kvar_4291.
- MurAc(oyl-L-Ala-D-gamma-Glu-L-Lys-D-Ala-D-Ala)-diphospho-undecaprenol => Undecaprenyl-diphospho-N-acetylmuramoyl-(N-acetylglucosamine)-L-alanyl-gamma-D-glutamyl-L-lysyl-D-alanyl-D-alanine. MurAc(oyl-L-Ala-D-gamma-Glu-L-Lys-D-Ala-D-Ala)-diphospho-undecaprenol + UDP-N-acetyl-alpha-D-glucosamine <=> Undecaprenyl-diphospho-N-acetylmuramoyl-(N-acetylglucosamine)-L-alanyl-gamma-D-glutamyl-L-lysyl-D-alanyl-D-alanine + UDP (R05662, EC 2.4.1.227). Catalysed by UDP-N-acetylglucosamine--N-acetylmuramyl-(pentapeptide) pyrophosphoryl-undecaprenol N-acetylglucosamine transferase: Kvar_4288.
- UDP-N-acetylmuramoyl-L-alanyl-D-glutamate => UDP-N-acetylmuramoyl-L-alanyl-gamma-D-glutamyl-meso-2,6-diaminopimelate. ATP + UDP-N-acetylmuramoyl-L-alanyl-D-glutamate + meso-2,6-Diaminoheptanedioate <=> ADP + Orthophosphate + UDP-N-acetylmuramoyl-L-alanyl-gamma-D-glutamyl-meso-2,6-diaminopimelate (R02788, EC 6.3.2.13). Catalysed by UDP-N-acetylmuramoyl-L-alanyl-D-glutamate--2,6-diaminopimelate ligase: Kvar_4293.
- UDP-N-acetylmuramoyl-L-alanyl-gamma-D-glutamyl-meso-2,6-diaminopimelate + D-Alanyl-D-alanine => UDP-N-acetylmuramoyl-L-alanyl-D-glutamyl-6-carboxy-L-lysyl-D-alanyl-D-alanine. ATP + UDP-N-acetylmuramoyl-L-alanyl-gamma-D-glutamyl-meso-2,6-diaminopimelate + D-Alanyl-D-alanine <=> ADP + Orthophosphate + UDP-N-acetylmuramoyl-L-alanyl-D-glutamyl-6-carboxy-L-lysyl-D-alanyl-D-alanine (R04617, EC 6.3.2.10). Catalysed by UDP-N-acetylmuramoyl-tripeptide--D-alanyl-D-alanine ligase: Kvar_4292.
- UDP-N-acetylmuramoyl-L-alanyl-D-glutamyl-6-carboxy-L-lysyl-D-alanyl-D-alanine + di-trans,poly-cis-Undecaprenyl phosphate => Undecaprenyl-diphospho-N-acetylmuramoyl-L-alanyl-D-glutamyl-meso-2,6-diaminopimeloyl-D-alanyl-D-alanine. UDP-N-acetylmuramoyl-L-alanyl-D-glutamyl-6-carboxy-L-lysyl-D-alanyl-D-alanine + di-trans,poly-cis-Undecaprenyl phosphate <=> UMP + Undecaprenyl-diphospho-N-acetylmuramoyl-L-alanyl-D-glutamyl-meso-2,6-diaminopimeloyl-D-alanyl-D-alanine (R05630, EC 2.7.8.13). Catalysed by phospho-N-acetylmuramoyl-pentapeptide-transferase: Kvar_4291.
- Undecaprenyl-diphospho-N-acetylmuramoyl-L-alanyl-D-glutamyl-meso-2,6-diaminopimeloyl-D-alanyl-D-alanine => Undecaprenyl-diphospho-N-acetylmuramoyl-(N-acetylglucosamine)-L-alanyl-D-glutamyl-meso-2,6-diaminopimeloyl-D-alanyl-D-alanine. Undecaprenyl-diphospho-N-acetylmuramoyl-L-alanyl-D-glutamyl-meso-2,6-diaminopimeloyl-D-alanyl-D-alanine + UDP-N-acetyl-alpha-D-glucosamine <=> Undecaprenyl-diphospho-N-acetylmuramoyl-(N-acetylglucosamine)-L-alanyl-D-glutamyl-meso-2,6-diaminopimeloyl-D-alanyl-D-alanine + UDP (R05032, EC 2.4.1.227). Catalysed by UDP-N-acetylglucosamine--N-acetylmuramyl-(pentapeptide) pyrophosphoryl-undecaprenol N-acetylglucosamine transferase: Kvar_4288.
- UDP-N-acetyl-3-(1-carboxyvinyl)-D-glucosamine => UDP-N-acetylmuramate. UDP-N-acetylmuramate + NADP+ <=> UDP-N-acetyl-3-(1-carboxyvinyl)-D-glucosamine + NADPH + H+ (R03192, EC 1.3.1.98). Catalysed by UDP-N-acetylmuramate dehydrogenase: Kvar_4887.
- D-Alanine <=> D-Alanyl-D-alanine. ATP + 2 D-Alanine <=> ADP + Orthophosphate + D-Alanyl-D-alanine (R01150, EC 6.3.2.4). Catalysed by D-alanine-D-alanine ligase: Kvar_4058, Kvar_4286.
- trans,trans-Farnesyl diphosphate => di-trans,poly-cis-Undecaprenyl diphosphate. trans,trans-Farnesyl diphosphate + 8 Isopentenyl diphosphate <=> di-trans,poly-cis-Undecaprenyl diphosphate + 8 Diphosphate (R06447, EC 2.5.1.31). Catalysed by undecaprenyl diphosphate synthase: Kvar_4194.
- di-trans,poly-cis-Undecaprenyl diphosphate => di-trans,poly-cis-Undecaprenyl phosphate. di-trans,poly-cis-Undecaprenyl diphosphate + H2O <=> di-trans,poly-cis-Undecaprenyl phosphate + Orthophosphate (R05627, EC 3.6.1.27). Catalysed by undecaprenyl-diphosphatase: Kvar_0634; undecaprenyl-diphosphatase: Kvar_1077, Kvar_3504.

## Other genes on the map
- Kvar_0482: monofunctional biosynthetic peptidoglycan transglycosylase [K03814; EC 2.4.99.28]
- Kvar_0334: penicillin-binding protein, 1A family [K05366; EC 2.4.99.28, 3.4.16.4]
- Kvar_4217: penicillin-binding protein 1B [K05365; EC 2.4.99.28, 3.4.16.4]
- Kvar_1209: penicillin-binding protein 1C [K05367; EC 2.4.99.28]
- Kvar_4289: cell division protein FtsW [K03588; EC 2.4.99.28]
- Kvar_3700: rod shape-determining protein RodA [K05837; EC 2.4.99.28]
- Kvar_2484: penicillin-binding protein 2 [K05515; EC 3.4.16.4]
- Kvar_3699: penicillin-binding protein 2 [K05515; EC 3.4.16.4]
- Kvar_1843: Peptidoglycan glycosyltransferase [K03587; EC 3.4.16.4]
- Kvar_4294: Peptidoglycan glycosyltransferase [K03587; EC 3.4.16.4]
- Kvar_1609: Beta-lactamase [K07258; EC 3.4.16.4]
- Kvar_3506: Beta-lactamase [K07258; EC 3.4.16.4]
- Kvar_3702: Beta-lactamase [K07258; EC 3.4.16.4]
- Kvar_0507: D-alanyl-D-alanine carboxypeptidase/D-alanyl-D-alanine-endopeptidase [K07259; EC 3.4.16.4, 3.4.21.-]
